MetaCyc:pyrimidine ribonucleotides interconversion in Arabidopsis thaliana
Subsystem of Model Exported from COBRA Toolbox (emilpaulitz/PCM), a genome-scale metabolic model of Arabidopsis thaliana. It holds 4 reactions and 8 genes.

1. ATP:UMP phosphotransferase (R00158), EC 2.7.4.14, 2.7.4.22
   Adenosine 5-triphosphate + Uridine 5-phosphate <-> Adenosine 5-diphosphate + Uridine diphosphate  (chloroplast)
   Genes: AT3G18680 or lcl_NC_003074.8_prot_NP_001327269.1_3487 or lcl_NC_003074.8_prot_NP_188498.1_3488

2. ATP:CMP phosphotransferase (R00512), EC 2.7.4.14, 2.7.4.25
   Adenosine 5-triphosphate + Cytidine 5-monophosphate <-> Adenosine 5-diphosphate + CDP  (chloroplast)
   Note: Imported from aragem model, gpr from Uniprot

3. ATP:CDP phosphotransferase (R00570), EC 2.7.4.6
   Adenosine 5-triphosphate + CDP -> Adenosine 5-diphosphate + Cytidine triphosphate  (chloroplast)
   Genes: NDPK2 [AT5G63310] or lcl_NC_003075.7_prot_NP_001190817.1_4229 or lcl_NC_003075.7_prot_NP_192839.1_1559 or lcl_NC_003075.7_prot_NP_567690.1_4233 or lcl_NC_003076.8_prot_NP_568970.2_10125

4. ATP:UDP phosphotransferase (R00156), EC 2.7.4.6
   Adenosine 5-triphosphate + Uridine diphosphate -> Adenosine 5-diphosphate + Uridine triphosphate  (chloroplast)
   Genes: NDPK2 [AT5G63310] or lcl_NC_003075.7_prot_NP_001190817.1_4229 or lcl_NC_003075.7_prot_NP_192839.1_1559 or lcl_NC_003075.7_prot_NP_567690.1_4233 or lcl_NC_003076.8_prot_NP_568970.2_10125

Genes: NDPK2, lcl_NC_003075.7_prot_NP_001190817.1_4229, lcl_NC_003075.7_prot_NP_192839.1_1559, lcl_NC_003075.7_prot_NP_567690.1_4233, lcl_NC_003076.8_prot_NP_568970.2_10125, AT3G18680, lcl_NC_003074.8_prot_NP_001327269.1_3487, lcl_NC_003074.8_prot_NP_188498.1_3488